AGORA2 Staphylococcus aureus subsp aureus 118: Reactions with no subsystem
Organism: Staphylococcus aureus subsp aureus 118
15 reactions and 20 genes.

- ADP [cytosol] + 4 H+ [extracellular space] + phosphate [cytosol] => ATP [cytosol] + H2O [cytosol] + 3 H+ [cytosol]. ATP synthase (four protons for one ATP) (EC 3.6.3.14), encoded by OOI_RS0102015 and unknown gene and OOI_RS0102020 and unknown genes and OOI_RS0102010 and unknown gene and OOI_RS0102030 and OOI_RS0102025.
- 2 H+ [cytosol] + 0.5 O2 [cytosol] + Ubiquinol-8 [cytosol] => H2O [cytosol] + 2 H+ [extracellular space] + Ubiquinone-8 [cytosol]. cytochrome oxidase bd (ubiquinol-8: 2 protons) (EC 1.10.3.14), encoded by 1144271.3.637_17.peg or 1144271.3.638.peg.
- Hydrogen [cytosol] + 2 H+ [cytosol] + Ubiquinone-8 [cytosol] => 2 H+ [extracellular space] + Ubiquinol-8 [cytosol]. hydrogenase (ubiquinone-8: 2 protons) (EC 1.12.99.6), encoded by unknown genes and OOI_RS0103420 and unknown genes.
- H+ + NADH + Ubiquinone-8 => NAD+ + Ubiquinol-8 in the cytosol. NADH dehydrogenase (ubiquinone-8 ) (EC 1.6.5.3), encoded by (OOI_RS0102670 or OOI_RS0102655) or OOI_RS0113990.
- 2 H+ [cytosol] + Nitrate [cytosol] + Ubiquinol-8 [cytosol] => H2O [cytosol] + 2 H+ [extracellular space] + Nitrite [cytosol] + Ubiquinone-8 [cytosol]. Nitrate reductase (Ubiquinol-8) (EC 1.7.99.4), encoded by 1144271.3.1724_1.peg or 1144271.3.1725_2.peg or 1144271.3.1726_4.peg or 1144271.3.1727_3.peg.
- 5 H+ + 3 NADH + Nitrite => 2 H2O + 3 NAD+ + Ammonium in the cytosol. nitrite Reductase (NADH) (EC 1.7.1.15), encoded by 1144271.3.1721_49.peg.
- 5 H+ + 3 NADPH + Nitrite => 2 H2O + 3 NADP+ + Ammonium in the cytosol. Nitrite reductase (NADP) (EC 1.7.1.4), encoded by 1144271.3.1721_49.peg.
- 4 H+ [cytosol] + Menaquinol 8 [cytosol] + 0.5 O2 [cytosol] => H2O [cytosol] + 4 H+ [extracellular space] + Menaquinone 8 [cytosol]. Cytochrome oxidase, proton pump (Menaquinol) (EC 1.10.3.12), encoded by 1144271.3.610_10.peg or 1144271.3.611_9.peg or 1144271.3.612_11.peg or 1144271.3.613_12.peg.
- H+ + Menaquinone 8 + NADH => Menaquinol 8 + NAD+ in the cytosol. NADH dehydrogenase (menaquinone-8 & 0 protons) (EC 1.6.5.3), encoded by (OOI_RS0102655 or OOI_RS0102670) or OOI_RS0113990.
- 2 H+ [cytosol] + Menaquinol 8 [cytosol] + 0.5 O2 [cytosol] => H2O [cytosol] + 2 H+ [extracellular space] + Menaquinone 8 [cytosol]. cytochrome oxidase bd (menaquinol-8: 2 protons) (EC 1.10.3.12), encoded by 1144271.3.637_17.peg or 1144271.3.638.peg.
- 0.0079397 10-Formyltetrahydrofolate + 0.0079397 2-Demethylmenaquinone 8 + 0.0079397 5-Methyltetrahydrofolate + 0.0079397 acyl carrier protein + 0.0018061 Peptidoglycan polymer (n subunits) + 0.0079397 Adenosylcobalamin + 0.0018061 Anteisoheptadecanoyllipoteichoic acid (n=24), linked, unsubstituted + 0.0018061 Anteisoheptadecanoyllipoteichoic acid (n=24), linked, N-acetyl-D-glucosamine + 0.0018061 Anteisoheptadecanoyllipoteichoic acid (n=24), linked, D-alanine substituted + 0.0018061 Anteisoheptadecanoyllipoteichoic acid (n=24), linked, glucose substituted + 0.26756 L-alanine + 0.0079397 S-Adenosyl-L-methionine + 0.1934 L-arginine + 0.14833 L-asparagine + 0.14833 L-aspartate + 41.2914 ATP + 0.0079397 calcium(2+) + 0.0079397 Chloride + 0.0085871 cardiolipin (tetraoctadecanoyl, n-C18:0) + 0.0085871 cardiolipin (14-methyl-hexadecanoyl, anteiso-C17) + 0.0085871 cardiolipin (15-methyl-hexadecanoyl, iso-C17) + 0.0079397 CoA + 0.0079397 Co2+ + 0.026124 CTP + 0.0079397 Cu2+ + 0.056954 L-cysteine + 0.018116 dATP + 0.0087623 dCTP + 0.0087623 dGTP + DNA replication + 0.018116 dTTP + 0.0079397 FAD + 0.0079397 Fe2+ + 0.0079397 Fe3+ + 0.261 L-glutamine + 0.261 L-glutamate + 0.40933 Glycine + 0.0018061 glycerol teichoic acid (n=45), linked, unsubstituted + 0.0018061 glycerol teichoic acid (n=45), linked, D-ala substituted + 0.0018061 glycerol teichoic acid (n=45), linked, glucose substituted + 0.0079397 Reduced glutathione + 0.042403 GTP + 41.257 H+ + 0.081948 L-histidine + 0.0018061 Isoheptadecanoyllipoteichoic acid (n=24), linked, unsubstituted + 0.0018061 Isoheptadecanoyllipoteichoic acid (n=24), linked, N-acetyl-D-glucosamine + 0.0018061 Isoheptadecanoyllipoteichoic acid (n=24), linked, D-alanine substituted + 0.0018061 Isoheptadecanoyllipoteichoic acid (n=24), linked, glucose substituted + 0.27043 L-isoleucine + 0.0079397 potassium + 0.34746 L-leucine + 0.3237 L-lysine + 0.1135 L-methionine + 0.0079397 magnesium + 0.0079397 Mn2+ + 0.0079397 Menaquinone 8 + 0.0079397 NAD+ + 0.0079397 NADP+ + 0.0085871 phosphatidylethanolamine (dioctadecanoyl, n-C18:0) + 0.0085871 Phosphatidylethanolamine (14-methyl-hexadecanoyl, anteiso-C17) + 0.0085871 Phosphatidylethanolamine (15-methyl-hexadecanoyl, iso-C17) + 0.0085871 Phosphatidylglycerol (dioctadecanoyl, n-C18:0) + 0.0085871 Phosphatidylglycerol (14-methyl-hexadecanoyl, anteiso-C17) + 0.0085871 Phosphatidylglycerol (15-methyl-hexadecanoyl, iso-C17) + 0.17619 L-phenylalanine + 0.0079397 Protoheme + 0.16103 L-proline + Protein biosynthesis + 0.0079397 Putrescine + 0.0079397 Pyridoxal 5-phosphate + 0.0079397 Ubiquinone-8 + 0.0079397 Riboflavin + RNA transcription + 0.21675 L-serine + 0.0079397 Siroheme + 0.0079397 sulfate + 0.0079397 Spermidine + 0.0018061 Stearoyllipoteichoic acid (n=24), linked, unsubstituted + 0.0018061 Stearoyllipoteichoic acid (n=24), linked, N-acetyl-D-glucosamine + 0.0018061 Stearoyllipoteichoic acid (n=24), linked, D-alanine substituted + 0.0018061 Stearoyllipoteichoic acid (n=24), linked, glucose substituted + 0.0018061 minor teichoic acid (acetylgalactosamine glucose phosphate, n=30) + 0.001806 teichuronic acid (GlcA + GalNac, 45 repeating unit) + 0.0079397 5,6,7,8-Tetrahydrofolate + 0.0079397 Thiamine diphosphate + 0.18684 L-threonine + 0.054496 L-tryptophan + 0.11104 L-tyrosine + 0.0018061 Undecaprenyl diphosphate + 0.001806 UDP-D-glucuronate + 0.028225 UTP + 0.30772 L-valine + 0.0079397 Zinc => 0.0072242 Peptidoglycan polymer (n-1 subunits) + 41.257 ADP + 0.0079397 apoprotein + Produced biomass + 0.0079397 Cobinamide + 0.0079397 5,6-Dimethylbenzimidazole + 45.354 H2O + 41.2491 phosphate + 0.1849 Diphosphate in the cytosol. bio1, no gene assigned.
- 2 H+ [cytosol] + Menaquinol 8 [cytosol] + Nitrate [cytosol] => H2O [cytosol] + 2 H+ [extracellular space] + Menaquinone 8 [cytosol] + Nitrite [cytosol]. Nitrate reductase (Menaquinol-8) (EC 1.7.99.4), encoded by 1144271.3.1724_1.peg or 1144271.3.1725_2.peg or 1144271.3.1726_4.peg or 1144271.3.1727_3.peg.
- H+ + Menaquinol 8 + Trimethylamine N-oxide => H2O + Menaquinone 8 + trimethylamine in the cytosol. Trimethylamine N-oxide reductase (menaquinol 8) (EC 1.6.6.9), no gene assigned.
- 2-Demethylmenaquinone 8 + H+ + NADH => 2-Demethylmenaquinol 8 + NAD+ in the cytosol. NADH dehydrogenase (demethylmenaquinone-8 & 0 protons) (EC 1.6.5.3), encoded by (OOI_RS0102655 or OOI_RS0102670) or OOI_RS0113990.
- 2-Demethylmenaquinol 8 + H+ + Trimethylamine N-oxide => 2-Demethylmenaquinone 8 + H2O + trimethylamine in the cytosol. Trimethylamine N-oxide reductase (demethylmenaquinol 8) (EC 1.6.6.9), no gene assigned.

Genes: OOI_RS0102015, OOI_RS0102020, OOI_RS0102010, OOI_RS0102030, OOI_RS0102025, 1144271.3.610_10.peg, 1144271.3.611_9.peg, 1144271.3.612_11.peg, 1144271.3.613_12.peg, 1144271.3.637_17.peg, 1144271.3.638.peg, OOI_RS0103420, OOI_RS0102655, OOI_RS0102670, OOI_RS0113990, 1144271.3.1724_1.peg, 1144271.3.1725_2.peg, 1144271.3.1726_4.peg, 1144271.3.1727_3.peg, 1144271.3.1721_49.peg